One subsystem of S38_minglc_871_04-11-2021 (andreas-wagner-uzh/community-assembly-2022), a genome-scale metabolic model of an organism or community that the file does not name: 5 reactions.
The model file names no subsystems; reactions are grouped by the subsystem or pathway that their identifiers have in BiGG, VMH, KEGG or MetaCyc, so a group may be only a fragment of its pathway.

1. Dihydroxyfumarate carboxy-lyase
   Dihydroxyfumarate -> CO2 + 2h3oppan  (cytosol)

2. (R,R)-Tartrate epimerase
   tartr-L <-> meso-Tartrate  (cytosol)

3. rxn00682
   glx + Propionyl-CoA -> L-erythro-3-Methylmalyl-CoA  (cytosol)

4. Glycol:NAD+ oxidoreductase
   NAD + 1,2-Ethanediol <-> NADH + H+ + gcald  (cytosol)

5. Formate:NAD+ oxidoreductase
   NAD + for -> NADH + CO2 + H+  (cytosol)

Subsystem: Glyoxylate and dicarboxylate metabolism